AGORA2 Enterococcus faecium 504: Tryptophan metabolism
Organism: Enterococcus faecium 504
4 reactions and 4 genes.

1. Acetyl Coenzyme A C-Acetyltransferase, EC 2.3.1.9
   2 Acetyl-CoA <-> Acetoacetyl-CoA + CoA  (cytosol)

2. 5-(2-Formylethyl)-4,6-dihydroxypicolinate: NADP+ Oxidoreductase
   5-(beta-Formylethyl)-4,6-dihydroxypicolinate + H2O + NADP+ <-> 5-(beta-Carboxyethyl)-4,6-dihydroxypicolinate + 2 H+ + NADPH  (cytosol)
   Genes: HMPREF1347_RS15485 or E6A31_RS02070 [WP_002286873.1]

3. 5-(2-Formylethyl)-4,6-dihydroxypicolinate: NAD+ Oxidoreductase
   5-(beta-Formylethyl)-4,6-dihydroxypicolinate + H2O + NAD+ <-> 5-(beta-Carboxyethyl)-4,6-dihydroxypicolinate + 2 H+ + NADH  (cytosol)
   Genes: E6A31_RS02070 [WP_002286873.1] or HMPREF1347_RS15485

4. Catalase, EC 1.11.1.6
   2 3-hydroxyanthranilate + 4 O2 -> Cinnavalininate + 2 Hydrogen peroxide + 4 H+ + 2 superoxide  (cytosol)
   Genes: HMPREF1347_RS12375 or HMPREF1347_RS06915